Histidine metabolism in an organism or community that the file does not name
Subsystem of L_paracasei (behzadk/ParaGEM), a genome-scale metabolic model of an organism or community that the file does not name. It holds 10 reactions and 11 genes.
The model file names no subsystems; reactions are grouped by the subsystem or pathway that their identifiers have in BiGG, VMH, KEGG or MetaCyc, so a group may be only a fragment of its pathway.

1. Histidinol-phosphatase (HISTP), EC 3.1.3.15
   H2O + L-Histidinol phosphate => L-Histidinol + Phosphate  (cytosol)
   Genes: ATCCSD5275_02322

2. Histidinol dehydrogenase (HISTD), EC 1.1.1.23
   H2O + L-Histidinol + 2 NAD+ => 3 H+ + L-Histidine + 2 NADH  (cytosol)
   Genes: ATCCSD5275_01632

3. N-Formyl-L-glutamate amidohydrolase (NFORGLUAH), EC 3.5.1.68
   H2O + N-Formyl-L-glutamate => Formate + L-Glutamate + 2 H+  (cytosol)
   Genes: ATCCSD5275_00248

4. Phosphoribosylpyrophosphate synthetase (PRPPS), EC 2.7.6.1
   ATP + Alpha-D-Ribose 5-phosphate <=> AMP + H+ + 5-Phospho-alpha-D-ribose 1-diphosphate  (cytosol)
   Genes: ATCCSD5275_00325

5. ATP phosphoribosyltransferase (ATPPRT), EC 2.4.2.17
   ATP + 5-Phospho-alpha-D-ribose 1-diphosphate => Diphosphate + 1-(5-Phosphoribosyl)-ATP  (cytosol)
   Genes: ATCCSD5275_01633

6. Phosphoribosyl-ATP pyrophosphatase (PRATPP), EC 3.6.1.31
   H2O + 1-(5-Phosphoribosyl)-ATP => H+ + Diphosphate + 1-(5-Phosphoribosyl)-AMP  (cytosol)
   Genes: ATCCSD5275_01626 or ATCCSD5275_01627

7. Phosphoribosyl-AMP cyclohydrolase (PRAMPC), EC 3.5.4.19
   H2O + 1-(5-Phosphoribosyl)-AMP => 1-(5-Phosphoribosyl)-5-[(5-phosphoribosylamino)methylideneamino]imidazole-4-carboxamide  (cytosol)
   Genes: ATCCSD5275_01627

8. 1-(5-phosphoribosyl)-5-[(5-phosphoribosylamino)methylideneamino)imidazole-4-carboxamide isomerase (PRMICI), EC 5.3.1.16
   1-(5-Phosphoribosyl)-5-[(5-phosphoribosylamino)methylideneamino]imidazole-4-carboxamide <=> 5-[(5-phospho-1-deoxyribulos-1-ylamino)methylideneamino]-1-(5-phosphoribosyl)imidazole-4-carboxamide  (cytosol)
   Genes: ATCCSD5275_01629

9. Imidazole-glycerol-3-phosphate synthase (IG3PS), EC 4.1.3.-
   L-Glutamine + 5-[(5-phospho-1-deoxyribulos-1-ylamino)methylideneamino]-1-(5-phosphoribosyl)imidazole-4-carboxamide => 5-Amino-1-(5-Phospho-D-ribosyl)imidazole-4-carboxamide + D-erythro-1-(Imidazol-4-yl)glycerol 3-phosphate + L-Glutamate + H+  (cytosol)
   Genes: ATCCSD5275_01628 or (ATCCSD5275_01628 and ATCCSD5275_01630)

10. Imidazoleglycerol-phosphate dehydratase (IGPDH), EC 4.2.1.19
   D-erythro-1-(Imidazol-4-yl)glycerol 3-phosphate => H2O + 3-(Imidazol-4-yl)-2-oxopropyl phosphate  (cytosol)
   Genes: ATCCSD5275_01631